isoprene biosynthesis II (engineered) in an organism or community that the file does not name
Subsystem of GCA_001077535.2 (dienerlab/2026_strain_course), a genome-scale metabolic model of an organism or community that the file does not name. It holds 23 reactions and 3 genes.

1. Succinyl-CoA:acetyl-CoA C-acyltransferase, EC 2.3.1.16, 2.3.1.9
   CoA + 3-Oxoadipyl-CoA -> Acetyl-CoA + Succinyl-CoA  (cytosol)
   Genes: CP011968_1_1028 or CP011968_1_2636
   KEGG R00829; MetaNetX MNXR94967

2. Acetyl-CoA:acetyl-CoA C-acetyltransferase, EC 2.3.1.16, 2.3.1.9
   2 Acetyl-CoA <-> CoA + Acetoacetyl-CoA  (cytosol)
   Genes: CP011968_1_1028 or CP011968_1_2636
   KEGG R00238; MetaNetX MNXR95194

3. acetyl-CoA:propanoyl-CoA 2-C-acetyltransferase, EC 2.3.1.16, 2.3.1.9
   Acetyl-CoA + Propionyl-CoA <-> CoA + 2-Methylacetoacetyl-CoA  (cytosol)
   Genes: CP011968_1_1028 or CP011968_1_2636
   KEGG R00927; MetaNetX MNXR95195

4. butanoyl-CoA:acetyl-CoA C-butanoyltransferase, EC 2.3.1.16, 2.3.1.9
   Acetyl-CoA + Butyryl-CoA <-> CoA + 3-Oxohexanoyl-CoA  (cytosol)
   Genes: CP011968_1_1028 or CP011968_1_2636
   KEGG R01177; MetaNetX MNXR95196

5. Octanoyl-CoA:acetyl-CoA C-acyltransferase, EC 2.3.1.16, 2.3.1.9
   Acetyl-CoA + Octanoyl-CoA <-> CoA + 3-Oxodecanoyl-CoA  (cytosol)
   Genes: CP011968_1_1028 or CP011968_1_2636
   KEGG R03778; MetaNetX MNXR95198

6. myristoyl-CoA:acetylCoA C-myristoyltransferase, EC 2.3.1.16, 2.3.1.9
   Acetyl-CoA + Myristoyl-CoA <-> CoA + 3-Oxopalmitoyl-CoA  (cytosol)
   Genes: CP011968_1_1028 or CP011968_1_2636
   KEGG R03991; MetaNetX MNXR95203

7. Decanoyl-CoA:acetyl-CoA C-acyltransferase, EC 2.3.1.16, 2.3.1.9
   Acetyl-CoA + Decanoyl-CoA <-> CoA + 3-Oxododecanoyl-CoA  (cytosol)
   Genes: CP011968_1_1028 or CP011968_1_2636
   KEGG R04742; MetaNetX MNXR95200

8. Hexanoyl-CoA:acetyl-CoA C-acyltransferase, EC 2.3.1.16, 2.3.1.9
   Acetyl-CoA + Hexanoyl-CoA <-> CoA + 3-Oxooctanoyl-CoA  (cytosol)
   Genes: CP011968_1_1028 or CP011968_1_2636
   KEGG R04747; MetaNetX MNXR109092

9. rxn03796, EC 2.3.1.16, 2.3.1.9
   CoA + Benzoyl acetyl-CoA <-> H+ + Acetyl-CoA + Benzoyl-CoA  (cytosol)
   Genes: CP011968_1_1028 or CP011968_1_2636
   KEGG R05506; MetaNetX MNXR109642

10. Acyl-CoA:acetyl-CoA C-acyltransferase, EC 2.3.1.16, 2.3.1.9
   Acetyl-CoA + Acyl-CoA <-> CoA + 3-Oxoacyl-CoA  (cytosol)
   Genes: CP011968_1_1028 or CP011968_1_2636
   KEGG R00391; MetaNetX MNXR100928

11. Lauroyl-CoA:acetyl-CoA C-acyltransferase, EC 2.3.1.16, 2.3.1.9
   Acetyl-CoA + Lauroyl-CoA <-> CoA + 3-Oxotetradecanoyl-CoA  (cytosol)
   Genes: CP011968_1_1028 or CP011968_1_2636
   KEGG R03858; MetaNetX MNXR95201

12. rxn07681, EC 2.3.1.16, 2.3.1.9
   Acetyl-CoA + OPC6-CoA <-> CoA + 3-Oxo-OPC8-CoA  (cytosol)
   Genes: CP011968_1_1028 or CP011968_1_2636
   KEGG R07891; MetaNetX MNXR111474

13. rxn07685, EC 2.3.1.16, 2.3.1.9
   Acetyl-CoA + OPC4-CoA <-> CoA + 3-Oxo-OPC6-CoA  (cytosol)
   Genes: CP011968_1_1028 or CP011968_1_2636
   KEGG R07895; MetaNetX MNXR111478

14. rxn07689, EC 2.3.1.16, 2.3.1.9
   Acetyl-CoA + (+)-7-Isojasmonic acid CoA <-> CoA + 3-Oxo-OPC4-CoA  (cytosol)
   Genes: CP011968_1_1028 or CP011968_1_2636
   KEGG R07899; MetaNetX MNXR111482

15. rxn07727, EC 2.3.1.16, 2.3.1.9
   Acetyl-CoA + (4Z,7Z,10Z,13Z,16Z,19Z)-Docosahexaenoyl-CoA <-> CoA + (6Z,9Z,12Z,15Z,18Z,21Z)-3-Oxotetracosahexa-6,9,12,15,18,21-enoyl-CoA  (cytosol)
   Genes: CP011968_1_1028 or CP011968_1_2636
   KEGG R07937; MetaNetX MNXR111520

16. rxn07743, EC 2.3.1.16, 2.3.1.9
   Acetyl-CoA + (4Z,7Z,10Z,13Z,16Z)-Docosapentaenoyl-CoA <-> CoA + (6Z,9Z,12Z,15Z,18Z)-3-Oxotetracosapenta-6,9,12,15,18-enoyl-CoA  (cytosol)
   Genes: CP011968_1_1028 or CP011968_1_2636
   KEGG R07953; MetaNetX MNXR111536

17. 7-methyl-3-oxo-6-octenoyl-CoA:acetyl-CoA C-acyltransferase, EC 2.3.1.16, 2.3.1.9
   CoA + 7-Methyl-3-oxo-6-octenoyl-CoA <-> Acetyl-CoA + 5-Methylhex-4-enoyl-CoA  (cytosol)
   Genes: CP011968_1_1028 or CP011968_1_2636
   KEGG R08091; MetaNetX MNXR111670

18. 3-methylcrotonyl-CoA:acetyl-CoA C-acyltransferase, EC 2.3.1.16, 2.3.1.9
   CoA + 5-Methyl-3-oxo-4-hexenoyl-CoA <-> H+ + Acetyl-CoA + Dimethylacryloyl-CoA  (cytosol)
   Genes: CP011968_1_1028 or CP011968_1_2636
   KEGG R08095; MetaNetX MNXR111674

19. ATP:(R)-5-diphosphomevalonate carboxy-lyase (adding ATP; isopentenyl-diphosphate-forming), EC 4.1.1.33
   ATP + 5-diphosphomevalonate -> Phosphate + CO2 + ADP + Isopentenyldiphosphate  (cytosol)
   Genes: CP011968_1_3297
   KEGG R01121; MetaNetX MNXR97776

20. Isopentenyl-diphosphate delta3-delta2-isomerase, EC 5.3.3.2
   Isopentenyldiphosphate <-> DMAPP  (cytosol)
   KEGG R01123; MetaNetX MNXR100796

21. acetyl-CoA C-acyltransferase, putative / 3-ketoacyl-CoA thiolase, putative, EC 2.3.1.16, 2.3.1.9
   CoA + 3alpha,7alpha-Dihydroxy-5beta-24-oxocholestanoyl-CoA -> Propionyl-CoA + Chenodeoxyglycocholoyl-CoA  (cytosol)
   Genes: CP011968_1_1028 or CP011968_1_2636

22. 3-ketoacyl-CoA thiolase, EC 2.3.1.16, 2.3.1.9
   CoA + 3-Oxostearoyl-CoA -> H+ + Acetyl-CoA + Palmitoyl-CoA  (cytosol)
   Genes: CP011968_1_1028 or CP011968_1_2636

23. Isopentenyl phosphate isomerase, EC 5.3.3.2
   Isopentenyl phosphate <-> DMAP  (cytosol)

Genes: CP011968_1_1028, CP011968_1_2636, CP011968_1_3297